Pathway: Biosynthesis of amino acids - Corynebacterium yudongzhengii
KEGG pathway cyz01230
Organism: Corynebacterium yudongzhengii (Prokaryotes > Bacteria > Actinomycetota > Corynebacterium)
Genes are placed on KEGG's reference pathway by orthology. The organism may not use every step.
Only part of this genome's gene assignments is listed here.
Class: Pathway map

This map presents a modular architecture of the biosynthesis pathways of twenty amino acids, which may be viewed as consisting of the core part and its extensions. The core part is the KEGG module for conversion of three-carbon compounds from glyceraldehyde-3P to pyruvate, together with the pathways around serine and glycine. This KEGG module is the most conserved one in the KEGG MODULE database and is found in almost all the completely sequenced genomes. The extensions are the pathways containing the reaction modules RM001, RM033, RM032, and RM002 for biosynthesis of branched-chain amino acids (left) and basic amino acids (bottom), and the pathways for biosynthesis of histidine and aromatic amino acids (top right). It is interesting to note that the so-called essential amino acids that cannot be synthesized in human and other organisms generally appear in these extensions. Furthermore, the bottom extension of basic amino acids appears to be most divergent containing multiple pathways for lysine biosynthesis and multiple gene sets for arginine biosynthesis.

Glycolysis, core module involving three-carbon compounds (module M00002, complete in this genome):
1) Glycerone phosphate <=> D-Glyceraldehyde 3-phosphate. D-Glyceraldehyde 3-phosphate <=> Glycerone phosphate (R01015, EC 5.3.1.1). Catalysed by triosephosphate isomerase (TIM): C3B44_05355.
2) D-Glyceraldehyde 3-phosphate <=> 3-Phospho-D-glyceroyl phosphate. D-Glyceraldehyde 3-phosphate + Orthophosphate + NAD+ <=> 3-Phospho-D-glyceroyl phosphate + NADH + H+ (R01061, EC 1.2.1.12). Catalysed by glyceraldehyde 3-phosphate dehydrogenase (phosphorylating): gap (C3B44_05345), C3B44_07870.
3) 3-Phospho-D-glyceroyl phosphate <=> 3-Phospho-D-glycerate. ATP + 3-Phospho-D-glycerate <=> ADP + 3-Phospho-D-glyceroyl phosphate (R01512, EC 2.7.2.3). Catalysed by phosphoglycerate kinase: pgk (C3B44_05350).
4) 3-Phospho-D-glycerate <=> 2-Phospho-D-glycerate. 2-Phospho-D-glycerate <=> 3-Phospho-D-glycerate (R01518, EC 5.4.2.11). Catalysed by 2,3-bisphosphoglycerate-dependent phosphoglycerate mutase: gpmA (C3B44_01335).
5) 2-Phospho-D-glycerate <=> Phosphoenolpyruvate. 2-Phospho-D-glycerate <=> Phosphoenolpyruvate + H2O (R00658, EC 4.2.1.11). Catalysed by enolase 1/2/3: C3B44_07620.
6) Phosphoenolpyruvate => Pyruvate. ATP + Pyruvate <=> ADP + Phosphoenolpyruvate (R00200, EC 2.7.1.40). Catalysed by pyruvate kinase: pyk (C3B44_03955), C3B44_11060.

Ornithine biosynthesis, glutamate => ornithine (module M00028, complete in this genome):
1) L-Glutamate => N-Acetyl-L-glutamate. Acetyl-CoA + L-Glutamate <=> CoA + N-Acetyl-L-glutamate (R00259, EC 2.3.1.1). Catalysed by glutamate N-acetyltransferase / amino-acid N-acetyltransferase: C3B44_06095; N-acetylglutamate synthase: C3B44_10260.
2) N-Acetyl-L-glutamate => N-Acetyl-L-glutamate 5-phosphate. ATP + N-Acetyl-L-glutamate <=> ADP + N-Acetyl-L-glutamate 5-phosphate (R02649, EC 2.7.2.8). Catalysed by acetylglutamate kinase: argB (C3B44_06090).
3) N-Acetyl-L-glutamate 5-phosphate => N-Acetyl-L-glutamate 5-semialdehyde. N-Acetyl-L-glutamate 5-semialdehyde + Orthophosphate + NADP+ <=> N-Acetyl-L-glutamate 5-phosphate + NADPH + H+ (R03443, EC 1.2.1.38). Catalysed by N-acetyl-gamma-glutamyl-phosphate reductase: C3B44_06100.
4) N-Acetyl-L-glutamate 5-semialdehyde => N-Acetylornithine. N-Acetylornithine + 2-Oxoglutarate <=> N-Acetyl-L-glutamate 5-semialdehyde + L-Glutamate (R02283, EC 2.6.1.11). Catalysed by acetylornithine/N-succinyldiaminopimelate aminotransferase: C3B44_06085.
5) N-Acetylornithine => L-Ornithine. N-Acetylornithine + L-Glutamate <=> L-Ornithine + N-Acetyl-L-glutamate (R02282, EC 2.3.1.35). Catalysed by glutamate N-acetyltransferase / amino-acid N-acetyltransferase: C3B44_06095.

Pentose phosphate pathway, non-oxidative phase, fructose-6P => ribose-5P (module M00007, complete in this genome):
1) D-Fructose 6-phosphate + D-Glyceraldehyde 3-phosphate <=> D-Erythrose 4-phosphate + D-Xylulose 5-phosphate (R01067, EC 2.2.1.1). Catalysed by transketolase: C3B44_05385.
2) D-Erythrose 4-phosphate + D-Fructose 6-phosphate <=> Sedoheptulose 7-phosphate + D-Glyceraldehyde 3-phosphate. Sedoheptulose 7-phosphate + D-Glyceraldehyde 3-phosphate <=> D-Erythrose 4-phosphate + D-Fructose 6-phosphate (R08575, EC 2.2.1.2). Catalysed by transaldolase: tal (C3B44_05380).
3) Sedoheptulose 7-phosphate + D-Glyceraldehyde 3-phosphate <=> D-Ribose 5-phosphate + D-Xylulose 5-phosphate (R01641, EC 2.2.1.1). Catalysed by transketolase: C3B44_05385.
4) D-Xylulose 5-phosphate <=> D-Ribulose 5-phosphate. D-Ribulose 5-phosphate <=> D-Xylulose 5-phosphate (R01529, EC 5.1.3.1). Catalysed by ribulose-phosphate 3-epimerase: rpe (C3B44_05295).
5) D-Ribulose 5-phosphate <=> D-Ribose 5-phosphate. D-Ribose 5-phosphate <=> D-Ribulose 5-phosphate (R01056, EC 5.3.1.6). Catalysed by ribose 5-phosphate isomerase B: C3B44_09230.

Tryptophan biosynthesis, chorismate => tryptophan (module M00023, complete in this genome):
1) Chorismate => Anthranilate. Reaction R00985 or R00986.
2) Anthranilate => N-(5-Phospho-D-ribosyl)anthranilate. N-(5-Phospho-D-ribosyl)anthranilate + Diphosphate <=> Anthranilate + 5-Phospho-alpha-D-ribose 1-diphosphate (R01073, EC 2.4.2.18). Catalysed by anthranilate phosphoribosyltransferase: trpD (C3B44_11430).
3) N-(5-Phospho-D-ribosyl)anthranilate <=> 1-(2-Carboxyphenylamino)-1-deoxy-D-ribulose 5-phosphate (R03509, EC 5.3.1.24). Catalysed by indole-3-glycerol phosphate synthase / phosphoribosylanthranilate isomerase: C3B44_11435.
4) 1-(2-Carboxyphenylamino)-1-deoxy-D-ribulose 5-phosphate => Indoleglycerol phosphate. 1-(2-Carboxyphenylamino)-1-deoxy-D-ribulose 5-phosphate <=> Indoleglycerol phosphate + CO2 + H2O (R03508, EC 4.1.1.48). Catalysed by indole-3-glycerol phosphate synthase / phosphoribosylanthranilate isomerase: C3B44_11435.
5) Indoleglycerol phosphate => L-Tryptophan. L-Serine + Indoleglycerol phosphate <=> L-Tryptophan + D-Glyceraldehyde 3-phosphate + H2O (R02722, EC 4.2.1.20). Catalysed by tryptophan synthase beta chain: trpB (C3B44_11440).

Serine biosynthesis, glycerate-3P => serine (module M00020, complete in this genome):
1) 3-Phospho-D-glycerate <=> 3-Phosphonooxypyruvate. 3-Phospho-D-glycerate + NAD+ <=> 3-Phosphonooxypyruvate + NADH + H+ (R01513, EC 1.1.1.95). Catalysed by D-3-phosphoglycerate dehydrogenase / 2-oxoglutarate reductase: C3B44_06560.
2) 3-Phosphonooxypyruvate <=> O-Phospho-L-serine. O-Phospho-L-serine + 2-Oxoglutarate <=> 3-Phosphonooxypyruvate + L-Glutamate (R04173, EC 2.6.1.52). Catalysed by phosphoserine aminotransferase: serC (C3B44_08275).
3) O-Phospho-L-serine => L-Serine. O-Phospho-L-serine + H2O <=> L-Serine + Orthophosphate (R00582, EC 3.1.3.3). Catalysed by phosphoserine phosphatase: serB (C3B44_09515).

Citrate cycle, first carbon oxidation, oxaloacetate => 2-oxoglutarate (module M00010, complete in this genome):
1) Oxaloacetate + Acetyl-CoA => Citrate. Citrate + CoA <=> Acetyl-CoA + H2O + Oxaloacetate (R00351, EC 2.3.3.1, 2.3.3.5). Catalysed by citrate synthase: C3B44_08270; 2-methylcitrate synthase: C3B44_02495.
2) Citrate => Isocitrate. Citrate <=> cis-Aconitate + H2O (R01325, EC 4.2.1.3). Catalysed by aconitate hydratase A / 2-methylisocitrate dehydratase: acnA (C3B44_05515). Then: Isocitrate <=> cis-Aconitate + H2O (R01900, EC 4.2.1.3). Catalysed by aconitate hydratase A / 2-methylisocitrate dehydratase: acnA. Alternatively: Citrate <=> Isocitrate (R01324, EC 4.2.1.3). Catalysed by aconitate hydratase A / 2-methylisocitrate dehydratase: acnA.
3) Isocitrate => 2-Oxoglutarate. Isocitrate + NADP+ <=> Oxalosuccinate + NADPH + H+ (R01899, EC 1.1.1.42). Catalysed by isocitrate dehydrogenase: C3B44_02395. Then: Oxalosuccinate <=> 2-Oxoglutarate + CO2 (R00268, EC 1.1.1.42). Catalysed by isocitrate dehydrogenase: C3B44_02395. Alternatively: Isocitrate + NADP+ <=> 2-Oxoglutarate + CO2 + NADPH + H+ (R00267, EC 1.1.1.42). Catalysed by isocitrate dehydrogenase: C3B44_02395.

Arginine biosynthesis, ornithine => arginine (module M00844, complete in this genome):
1) Carbamoyl phosphate + L-Ornithine => L-Citrulline. Carbamoyl phosphate + L-Ornithine <=> Orthophosphate + L-Citrulline (R01398, EC 2.1.3.3). Catalysed by ornithine carbamoyltransferase: argF (C3B44_06080).
2) L-Citrulline + L-Aspartate => N-(L-Arginino)succinate. ATP + L-Citrulline + L-Aspartate <=> AMP + Diphosphate + N-(L-Arginino)succinate (R01954, EC 6.3.4.5). Catalysed by argininosuccinate synthase: C3B44_06070.
3) N-(L-Arginino)succinate => L-Arginine + Fumarate. N-(L-Arginino)succinate <=> Fumarate + L-Arginine (R01086, EC 4.3.2.1). Catalysed by argininosuccinate lyase: argH (C3B44_06065).

Cysteine biosynthesis, serine => cysteine (module M00021, complete in this genome):
1) L-Serine => O-Acetyl-L-serine. L-Serine + Acetyl-CoA <=> O-Acetyl-L-serine + CoA (R00586, EC 2.3.1.30). Catalysed by serine O-acetyltransferase: cysE (C3B44_09660).
2) O-Acetyl-L-serine + Hydrogen sulfide => L-Cysteine. O-Acetyl-L-serine + Hydrogen sulfide <=> L-Cysteine + Acetate (R00897, EC 2.5.1.47). Catalysed by cysteine synthase: cysK (C3B44_09655).

Shikimate pathway, phosphoenolpyruvate + erythrose-4P => chorismate (module M00022, partly present):
1) Phosphoenolpyruvate + D-Erythrose 4-phosphate => 2-Dehydro-3-deoxy-D-arabino-heptonate 7-phosphate. Phosphoenolpyruvate + D-Erythrose 4-phosphate + H2O <=> 2-Dehydro-3-deoxy-D-arabino-heptonate 7-phosphate + Orthophosphate (R01826, EC 2.5.1.54). Catalysed by 3-deoxy-7-phosphoheptulonate synthase: C3B44_07560.
2) 2-Dehydro-3-deoxy-D-arabino-heptonate 7-phosphate => 3-Dehydroquinate. Reaction R03083.
3) 3-Dehydroquinate => 3-Dehydroshikimate. 3-Dehydroquinate <=> 3-Dehydroshikimate + H2O (R03084, EC 4.2.1.10). Catalysed by 3-dehydroquinate dehydratase II: aroQ (C3B44_05175).
4) 3-Dehydroshikimate => Shikimate. Reaction R02413.
5) Shikimate => Shikimate 3-phosphate. Reaction R02412.
6) Shikimate 3-phosphate => 5-O-(1-Carboxyvinyl)-3-phosphoshikimate. Phosphoenolpyruvate + Shikimate 3-phosphate <=> Orthophosphate + 5-O-(1-Carboxyvinyl)-3-phosphoshikimate (R03460, EC 2.5.1.19). Catalysed by 3-phosphoshikimate 1-carboxyvinyltransferase: aroA (C3B44_02800).
7) 5-O-(1-Carboxyvinyl)-3-phosphoshikimate => Chorismate. 5-O-(1-Carboxyvinyl)-3-phosphoshikimate <=> Chorismate + Orthophosphate (R01714, EC 4.2.3.5). Catalysed by chorismate synthase: C3B44_05160.

Formaldehyde assimilation, ribulose monophosphate pathway (module M00345, partly present):
1) D-Ribulose 5-phosphate + Formaldehyde <=> D-arabino-Hex-3-ulose 6-phosphate. Reaction R05338.
2) D-arabino-Hex-3-ulose 6-phosphate <=> D-Fructose 6-phosphate. Reaction R05339.
3) D-Fructose 6-phosphate <=> D-Fructose 1,6-bisphosphate. ATP + D-Fructose 6-phosphate <=> ADP + D-Fructose 1,6-bisphosphate (R00756, EC 2.7.1.11). Catalysed by ATP-dependent phosphofructokinase / diphosphate-dependent phosphofructokinase: C3B44_06645.
4) D-Fructose 1,6-bisphosphate <=> D-Glyceraldehyde 3-phosphate. D-Fructose 1,6-bisphosphate <=> Glycerone phosphate + D-Glyceraldehyde 3-phosphate (R01068, EC 4.1.2.13). Catalysed by fructose-bisphosphate aldolase, class II: C3B44_09075, C3B44_10405.

Further reactions:
  Pyruvate => (S)-2-Acetolactate. (S)-2-Acetolactate + CO2 <=> 2 Pyruvate (R00226, EC 2.2.1.6). Catalysed by acetolactate synthase I/II/III large subunit: C3B44_06585.
  3-Methyl-2-oxobutanoic acid <=> L-Valine. L-Valine + 2-Oxoglutarate <=> 3-Methyl-2-oxobutanoic acid + L-Glutamate (R01214, EC 2.6.1.42). Catalysed by branched-chain amino acid aminotransferase: C3B44_03500.
  2-Oxobutanoate => (S)-2-Aceto-2-hydroxybutanoate. Pyruvate + 2-Oxobutanoate <=> (S)-2-Aceto-2-hydroxybutanoate + CO2 (R08648, EC 2.2.1.6). Catalysed by acetolactate synthase I/II/III large subunit: C3B44_06585.
  (S)-3-Methyl-2-oxopentanoic acid <=> L-Isoleucine. L-Isoleucine + 2-Oxoglutarate <=> (S)-3-Methyl-2-oxopentanoic acid + L-Glutamate (R02199, EC 2.6.1.42). Catalysed by branched-chain amino acid aminotransferase: C3B44_03500.
  LL-2,6-Diaminoheptanedioate <=> meso-2,6-Diaminoheptanedioate (R02735, EC 5.1.1.7). Catalysed by diaminopimelate epimerase: C3B44_04695.
  meso-2,6-Diaminoheptanedioate => L-Lysine. meso-2,6-Diaminoheptanedioate <=> L-Lysine + CO2 (R00451, EC 4.1.1.20). Catalysed by diaminopimelate decarboxylase: C3B44_06340, lysA (C3B44_06945).
  N-Succinyl-2-L-amino-6-oxoheptanedioate => N-Succinyl-LL-2,6-diaminoheptanedioate. N-Succinyl-LL-2,6-diaminoheptanedioate + 2-Oxoglutarate <=> N-Succinyl-2-L-amino-6-oxoheptanedioate + L-Glutamate (R04475, EC 2.6.1.17). Catalysed by acetylornithine/N-succinyldiaminopimelate aminotransferase: C3B44_06085.
  O-Succinyl-L-homoserine => L-Cystathionine. O-Succinyl-L-homoserine + L-Cysteine <=> L-Cystathionine + Succinate (R03260, EC 2.5.1.48). Catalysed by cystathionine gamma-synthase: C3B44_09300.
  L-Cystathionine => L-Homocysteine. L-Cystathionine + H2O <=> L-Homocysteine + Ammonia + Pyruvate (R01286, EC 4.4.1.13). Catalysed by cysteine-S-conjugate beta-lyase: C3B44_08720.
  L-2-Amino-6-oxoheptanedioate => meso-2,6-Diaminoheptanedioate. meso-2,6-Diaminoheptanedioate + NADP+ + H2O <=> L-2-Amino-6-oxoheptanedioate + Ammonia + NADPH + H+ (R02755, EC 1.4.1.16). Catalysed by diaminopimelate dehydrogenase: C3B44_09875.
  (S)-1-Pyrroline-5-carboxylate => L-Proline. L-Proline + NADP+ <=> (S)-1-Pyrroline-5-carboxylate + NADPH + H+ (R01251, EC 1.5.1.2). Catalysed by pyrroline-5-carboxylate reductase: proC (C3B44_01365).
  (R)-2-Methylmalate => 2-Methylmaleate. (R)-2-Methylmalate <=> 2-Methylmaleate + H2O (R03896, EC 4.2.1.35). Catalysed by 3-isopropylmalate/(R)-2-methylmalate dehydratase large subunit: leuC (C3B44_06460); 3-isopropylmalate/(R)-2-methylmalate dehydratase small subunit: leuD (C3B44_06455).
  2-Methylmaleate => D-erythro-3-Methylmalate. 2-Methylmaleate + H2O <=> D-erythro-3-Methylmalate (R03898, EC 4.2.1.35). Catalysed by 3-isopropylmalate/(R)-2-methylmalate dehydratase large subunit: leuC; 3-isopropylmalate/(R)-2-methylmalate dehydratase small subunit: leuD.
  Phenylpyruvate => L-Phenylalanine. L-Phenylalanine + 2-Oxoglutarate <=> Phenylpyruvate + L-Glutamate (R00694, EC 2.6.1.9). Catalysed by histidinol-phosphate aminotransferase: C3B44_00655, C3B44_03895.
  3-(4-Hydroxyphenyl)pyruvate => L-Tyrosine. L-Tyrosine + 2-Oxoglutarate <=> 3-(4-Hydroxyphenyl)pyruvate + L-Glutamate (R00734, EC 2.6.1.9). Catalysed by histidinol-phosphate aminotransferase: C3B44_00655, C3B44_03895.
  D-Ribose 5-phosphate => 5-Phospho-alpha-D-ribose 1-diphosphate. ATP + D-Ribose 5-phosphate <=> AMP + 5-Phospho-alpha-D-ribose 1-diphosphate (R01049, EC 2.7.6.1). Catalysed by ribose-phosphate pyrophosphokinase: C3B44_07730.
  1-(5-Phospho-D-ribosyl)-ATP => Phosphoribosyl-AMP. 1-(5-Phospho-D-ribosyl)-ATP + H2O <=> Phosphoribosyl-AMP + Diphosphate (R04035, EC 3.6.1.31). Catalysed by phosphoribosyl-ATP pyrophosphohydrolase: C3B44_05620.
  3-(Imidazol-4-yl)-2-oxopropyl phosphate => L-Histidinol phosphate. L-Histidinol phosphate + 2-Oxoglutarate <=> 3-(Imidazol-4-yl)-2-oxopropyl phosphate + L-Glutamate (R03243, EC 2.6.1.9). Catalysed by histidinol-phosphate aminotransferase: C3B44_00655, C3B44_03895.
  L-Histidinol phosphate => L-Histidinol. L-Histidinol phosphate + H2O <=> L-Histidinol + Orthophosphate (R03013, EC 3.1.3.15). Catalysed by histidinol-phosphatase: hisN (C3B44_08545).
  Pyruvate => Oxaloacetate. ATP + Pyruvate + HCO3- <=> ADP + Orthophosphate + Oxaloacetate (R00344, EC 6.4.1.1). Catalysed by pyruvate carboxylase: C3B44_02500.
  3-Methyl-2-oxobutanoic acid => alpha-Isopropylmalate. alpha-Isopropylmalate + CoA <=> Acetyl-CoA + 3-Methyl-2-oxobutanoic acid + H2O (R01213, EC 2.3.3.13). Catalysed by 2-isopropylmalate synthase: leuA (C3B44_00840).
  alpha-Isopropylmalate => (2R,3S)-3-Isopropylmalate. (2R,3S)-3-Isopropylmalate <=> alpha-Isopropylmalate (R10170, EC 4.2.1.33). Catalysed by 3-isopropylmalate/(R)-2-methylmalate dehydratase large subunit: leuC; 3-isopropylmalate/(R)-2-methylmalate dehydratase small subunit: leuD.
  L-Aspartate => L-Asparagine. ATP + L-Aspartate + L-Glutamine + H2O <=> AMP + Diphosphate + L-Asparagine + L-Glutamate (R00578, EC 6.3.5.4). Catalysed by asparagine synthase (glutamine-hydrolysing): asnB (C3B44_03520).
  L-Glutamate => L-Glutamine. ATP + L-Glutamate + Ammonia <=> ADP + Orthophosphate + L-Glutamine (R00253, EC 6.3.1.2). Catalysed by glutamine synthetase: C3B44_03355, glnA (C3B44_03445), glnA (C3B44_04155).
  2-Oxoglutarate <=> L-Glutamate. L-Alanine + 2-Oxoglutarate <=> Pyruvate + L-Glutamate (R00258, EC 2.6.1.2). Catalysed by alanine-synthesizing transaminase: C3B44_10740.
  (S)-1-Pyrroline-5-carboxylate => L-Proline. L-Proline + NAD+ <=> (S)-1-Pyrroline-5-carboxylate + NADH + H+ (R01248, EC 1.5.1.2). Catalysed by pyrroline-5-carboxylate reductase: proC.
  O-Phospho-L-serine => L-Cysteine. O-Phospho-L-serine + Hydrogen sulfide <=> L-Cysteine + Orthophosphate (R07274, EC 2.5.1.47). Catalysed by cysteine synthase: cysK.
  L-Histidinol => L-Histidine. L-Histidinol + 2 NAD+ + H2O <=> L-Histidine + 2 NADH + 2 H+ (R01158, EC 1.1.1.23). Catalysed by histidinol dehydrogenase: hisD (C3B44_03890).
  L-Leucine <=> 4-Methyl-2-oxopentanoate. L-Leucine + 2-Oxoglutarate <=> 4-Methyl-2-oxopentanoate + L-Glutamate (R01090, EC 2.6.1.42). Catalysed by branched-chain amino acid aminotransferase: C3B44_03500.

Modules complete in this genome:
  Lysine biosynthesis, DAP dehydrogenase pathway, aspartate => lysine (M00526)
  Valine/isoleucine biosynthesis, pyruvate => valine / 2-oxobutanoate => isoleucine (M00019)
  Serine biosynthesis, glycerate-3P => serine (M00020)
  Cysteine biosynthesis, serine => cysteine (M00021)
  Tryptophan biosynthesis, chorismate => tryptophan (M00023)
  Histidine biosynthesis, PRPP => histidine (M00026)
  Ornithine biosynthesis, glutamate => ornithine (M00028)
  Citrate cycle, first carbon oxidation, oxaloacetate => 2-oxoglutarate (M00010)
  Glycolysis, core module involving three-carbon compounds (M00002)
  PRPP biosynthesis, ribose-5P => PRPP (M00005)
  Pentose phosphate pathway, non-oxidative phase, fructose-6P => ribose-5P (M00007)
  Proline biosynthesis, glutamate => proline (M00015)
  Lysine biosynthesis, succinyl-DAP pathway, aspartate => lysine (M00016)
  Isoleucine biosynthesis, threonine => 2-oxobutanoate => isoleucine (M00570)
  Leucine biosynthesis, 2-oxoisovalerate => 2-oxoisocaproate (M00432)
  Arginine biosynthesis, ornithine => arginine (M00844)
